One subsystem of AGORA2 Shigella flexneri 2a str 301, a genome-scale metabolic model of Shigella flexneri 2a str 301, version 2.01: 23 reactions and 34 genes.

1. acetaldehyde dehydrogenase (acetylating), EC 1.2.1.10
   Acetaldehyde + CoA + NAD+ ⇌ Acetyl-CoA + H+ + NADH  (cytosol)
   Genes: adhE
   MetaNetX MNXR353

2. Acetyl-CoA:carbon-dioxide ligase (ADP-forming), EC 6.4.1.2
   Acetyl-CoA + Carboxybiotin-carboxyl-carrier protein → Holocarboxylase (biotin covalent bound to Lys residue of apoC) + Malonyl-CoA  (cytosol)
   Genes: accA and accD
   MetaNetX MNXR48676

3. Pyruvate-flavodoxin oxidoreductase (EC 1.2.7.-), EC 1.2.7.1
   Acetyl-CoA + CO2 + Reduced ferredoxin ⇌ CoA + Oxidized ferredoxin + H+ + Pyruvate  (cytosol)
   Genes: ydbK
   MetaNetX MNXR84837

4. D-Lactate Dehydrogenase, EC 1.1.1.28
   D-lactate + NAD+ ⇌ H+ + NADH + Pyruvate  (cytosol)
   Genes: ldhA or dld
   Rhea 16372; KEGG R00704; MetaNetX MNXR101037

5. pyruvate formate lyase, EC 2.3.1.54
   CoA + Pyruvate → Acetyl-CoA + Formate  (cytosol)
   Genes: (ybiW or tdcE or pflD or pflB) or (pflC or pflA or ybiY)
   MetaNetX MNXR4175

6. phosphotransacetylase, EC 2.3.1.8
   Acetyl-CoA + phosphate ⇌ Acetyl phosphate + CoA  (cytosol)
   Genes: pta
   MetaNetX MNXR4502

7. acetate kinase, EC 2.7.2.1
   Acetate + ATP ⇌ Acetyl phosphate + ADP  (cytosol)
   Genes: ackA or tdcD
   MetaNetX MNXR390

8. acylphosphatase (2), EC 3.6.1.7
   Acetyl phosphate + H2O → Acetate + H+ + phosphate  (cytosol)
   Genes: SF0969
   MetaNetX MNXR461

9. pyruvate oxidase, EC 1.2.2.2
   H2O + Pyruvate + Ubiquinone-8 → Acetate + CO2 + Ubiquinol-8  (cytosol)
   Genes: poxB
   MetaNetX MNXR55841

10. 2-Oxogluterate synthase, EC 1.2.4.2, 1.8.1.4, 2.3.1.61
   CO2 + NADH + Succinyl-CoA → 2-Oxoglutarate + CoA + NAD+  (cytosol)
   Genes: sucA or sucB
   MetaNetX MNXR595

11. alcohol dehydrogenase (glycerol), EC 1.1.1.1
   D-Glyceraldehyde + H+ + NADH ⇌ Glycerol + NAD+  (cytosol)
   Genes: adhP or adhE or yiaY or yjgB
   MetaNetX MNXR68334

12. Lactaldehyde Dehydrogenase, EC 1.2.1.22
   H2O + (S)-lactaldehyde + NAD+ → 2 H+ + L-lactate + NADH  (cytosol)
   Genes: aldB or aldA
   Rhea 14280; KEGG R01446; MetaNetX MNXR101018

13. L-Lactate dehydrogenase, irreversible
   2 Ferricytochrome c + L-lactate → 2 Ferrocytochrome C + 2 H+ + Pyruvate  (cytosol)
   Genes: lldD

14. L-Lactate dehydrogenase (ubiquinone), EC 1.1.2.3
   L-lactate + Ubiquinone-8 → Pyruvate + Ubiquinol-8  (cytosol)
   Genes: lldD
   MetaNetX MNXR55668

15. L-Lactate dehydrogenase (menaquinone), EC 1.1.2.3
   L-lactate + Menaquinone 8 → Menaquinol 8 + Pyruvate  (cytosol)
   Genes: lldD
   MetaNetX MNXR69304

16. Malic Enzyme (NADP), EC 1.1.1.40
   L-malate + NADP+ → CO2 + NADPH + Pyruvate  (cytosol)
   Genes: SF2505
   Rhea 18256; KEGG R00216; MetaNetX MNXR101443

17. phosphoenolpyruvate carboxylase, reversible, EC 4.1.1.31
   H+ + Oxaloacetate + phosphate ⇌ CO2 + H2O + Phosphoenolpyruvate  (cytosol)
   Genes: ppc
   MetaNetX MNXR4381

18. Dihydroxyacetone phosphotransferase, EC 2.7.1.121
   glycerone + Phosphoenolpyruvate → Dihydroxyacetone phosphate + Pyruvate  (cytosol)
   Genes: ycgC or ycgC or ycgC or SF1202 or ycgC or SF1203
   MetaNetX MNXR1539

19. Methylglyoxal Synthase, EC 4.2.3.3
   Dihydroxyacetone phosphate → methylglyoxal + phosphate  (cytosol)
   Genes: mgsA
   Rhea 17940; KEGG R01016; MetaNetX MNXR101551

20. Lactoylglutathione Lyase, EC 4.4.1.5
   Reduced glutathione + methylglyoxal → (R)-S-lactoylglutathionate(1-)  (cytosol)
   Genes: gloA
   Rhea 19072; KEGG R02530; MetaNetX MNXR100355

21. Hydroxyacylglutathione Hydrolase, EC 3.1.2.6
   H2O + (R)-S-lactoylglutathionate(1-) → Reduced glutathione + H+ + D-lactate  (cytosol)
   Genes: gloB
   Rhea 25248; KEGG R01736; MetaNetX MNXR100353

22. D-Lactate dehydrogenase irreversible, EC 1.1.2.4, 1.1.2.5
   2 Ferricytochrome c + D-lactate → 2 Ferrocytochrome C + 2 H+ + Pyruvate  (cytosol)
   Genes: dld or ldhA
   MetaNetX MNXR68632

23. D-lactate dehydrogenase, EC 1.1.2.4
   D-lactate + Ubiquinone-8 → Pyruvate + Ubiquinol-8  (cytosol)
   Genes: ldhA or dld
   MetaNetX MNXR69308

Genes: adhE, accA, accD, ackA, tdcD, SF0969, sucA, sucB, adhP, yiaY, yjgB, ycgC, SF1202, SF1203, dld, ldhA, gloB, aldB, aldA, gloA, lldD, SF2505, mgsA, ybiW, tdcE, pflD, pflB, pflC, pflA, ybiY, ydbK, poxB, ppc, pta

Subsystem: Pyruvate metabolism